# Cardiolipin Biosynthesis CL(a-13:0/i-20:0/i-24:0/i-15:0) (SMP0048147, PW049053)

Organism: Homo sapiens
Category: Disease

## Description
Cardiolipin (CL) is an important component of the inner mitochondrial membrane where it constitutes about 20% of the total lipid composition. It is essential for the optimal function of numerous enzymes that are involved in mitochondrial energy metabolism. (Wikipedia) Cardiolipin biosynthesis occurs mainly in the mitochondria, but there also exists an alternative synthesis route for CDP-diacylglycerol that takes place in the endoplasmic reticulum. This second route may supplement this pathway. All membrane-localized enzymes are coloured dark green in the image. First, dihydroxyacetone phosphate (or glycerone phosphate) from glycolysis is used by the cytosolic enzyme glycerol-3-phosphate dehydrogenase [NAD(+)] to synthesize sn-glycerol 3-phosphate. Second, the mitochondrial outer membrane enzyme glycerol-3-phosphate acyltransferase esterifies an acyl-group to the sn-1 position of sn-glycerol 3-phosphate to form 1-acyl-sn-glycerol 3-phosphate (lysophosphatidic acid or LPA). Third, the enzyme 1-acyl-sn-glycerol-3-phosphate acyltransferase converts LPA into phosphatidic acid (PA or 1,2-diacyl-sn-glycerol 3-phosphate) by esterifying an acyl-group to the sn-2 position of the glycerol backbone. PA is then transferred to the inner mitochondrial membrane to continue cardiolipin synthesis. Fourth, magnesium-dependent phosphatidate cytidylyltransferase catalyzes the conversion of PA into CDP-diacylglycerol. Fifth, CDP-diacylglycerol--glycerol-3-phosphate 3-phosphatidyltransferase synthesizes phosphatidylglycerophosphate (PGP). Sixth, phosphatidylglycerophosphatase and protein-tyrosine phosphatase dephosphorylates PGP to form phosphatidylglycerol (PG). Last, cardiolipin synthase catalyzes the synthesis of cardiolipin by transferring a phosphatidyl group from a second CDP-diacylglycerol to PG. It requires a divalent metal cation cofactor. Newly synthesized cardiolipins undergo remodeling, a process carried out by the enzyme tafazzin. A mutated tafazzin gene disrupts this post-synthetic remodeling and causes Barth syndrome (BTHS), an X-linked human disease (PMID: 16973164). BTHS patients seem to lack acyl specificity and consequently, many potential cardiolipin species can exist (PMID: 16226238).

## Reactions and transport
1. NADH + Dihydroxyacetone phosphate + Hydrogen Ion => NAD + Glycerol 3-phosphate; catalyst: Glycerol-3-phosphate dehydrogenase [NAD(+)], cytoplasmic (GPD1)
2. Anteisotridecanoyl-CoA + Glycerol 3-phosphate => Coenzyme A + LPA(a-13:0/0:0); catalyst: Glycerol-3-phosphate acyltransferase 1, mitochondrial (GPAM)
3. LPA(a-13:0/0:0) + Isoeicosanoyl-CoA => Coenzyme A + PA(a-13:0/i-20:0); catalyst: 1-acyl-sn-glycerol-3-phosphate acyltransferase epsilon (AGPAT5)
4. Cytidine triphosphate + PA(a-13:0/i-20:0) => CDP-DG(a-13:0/i-20:0) + Pyrophosphate; catalyst: Phosphatidate cytidylyltransferase 2 (CDS2); EC 2.7.7.41
5. CDP-DG(a-13:0/i-20:0) + Glycerol 3-phosphate => Cytidine monophosphate + PGP(a-13:0/i-20:0); catalyst: CDP-diacylglycerol--glycerol-3-phosphate 3-phosphatidyltransferase, mitochondrial (PGS1); EC 2.7.8.5
6. Water + PGP(a-13:0/i-20:0) => PG(a-13:0/i-20:0) + Phosphate; catalyst: Phosphatidylglycerophosphatase and protein-tyrosine phosphatase 1 (PTPMT1)
7. PG(a-13:0/i-20:0) + CDP-DG(i-24:0/i-15:0) => Cytidine monophosphate + CL(a-13:0/i-20:0/i-24:0/i-15:0); catalyst: Cardiolipin synthase (CRLS1)

## Linked pathways
Glycolysis via Dihydroxyacetone phosphate

## Proteins
Phosphatidate cytidylyltransferase 2 (CDS2, O95674); Cardiolipin synthase (CRLS1, Q9UJA2); CDP-diacylglycerol--glycerol-3-phosphate 3-phosphatidyltransferase, mitochondrial (PGS1, Q32NB8); Glycerol-3-phosphate acyltransferase 1, mitochondrial (GPAM, Q9HCL2); Glycerol-3-phosphate dehydrogenase [NAD(+)], cytoplasmic (GPD1, P21695); Phosphatidylglycerophosphatase and protein-tyrosine phosphatase 1 (PTPMT1, Q8WUK0); 1-acyl-sn-glycerol-3-phosphate acyltransferase epsilon (AGPAT5, Q9NUQ2)

## Metabolites
Anteisotridecanoyl-CoA; CDP-DG(a-13:0/i-20:0); CDP-DG(i-24:0/i-15:0); CL(a-13:0/i-20:0/i-24:0/i-15:0); Coenzyme A; Cytidine monophosphate; Cytidine triphosphate; Dihydroxyacetone phosphate; Glycerol 3-phosphate; Hydrogen Ion; Isoeicosanoyl-CoA; LPA(a-13:0/0:0); NAD; NADH; PA(a-13:0/i-20:0); PG(a-13:0/i-20:0); PGP(a-13:0/i-20:0); Phosphate; Pyrophosphate; Water

## References
PMID 16678169, PMID 21173190, PMID 22409430, PMID 18238778, PMID 16460752, PMID 24549054, PMID 7772607, PMID 14702039, PMID 17974005